Thiamine metabolism in Lactobacillus sp. UBA5804
Subsystem of Lactobacillus sp. UBA5804 (Tjmoutinho/Lactobacillus), a genome-scale metabolic model of Lactobacillus sp. UBA5804. It holds 7 reactions and 6 genes.
The model file names no subsystems; reactions are grouped by the subsystem or pathway that their identifiers have in BiGG, VMH, KEGG or MetaCyc, so a group may be only a fragment of its pathway.

- ATP + Thiamin ⇌ AMP + TPP + H+ in the cytosol. ATP:thiamine diphosphotransferase (EC 2.7.6.2), encoded by 1946728_._3_._peg_._669.
- ATP + H+ + Thiamine phosphate ⇌ ADP + TPP in the cytosol. ATP:thiamin-phosphate phosphotransferase (EC 2.7.4.16), encoded by 1946728_._3_._peg_._112.
- H2O + Thiamin → H+ + Toxopyrimidine + 4-Methyl-5--2-hydroxyethyl-thiazole in the cytosol. Thiamin hydrolase (EC 3.5.99.2), encoded by 1946728_._3_._peg_._709.
- ATP + Toxopyrimidine ⇌ ADP + H+ + 4-Amino-5-phosphomethyl-2-methylpyrimidine in the cytosol. ATP:4-amino-5-hydroxymethyl-2-methylpyrimidine 5-phosphotransferase (EC 2.7.1.49), encoded by 1946728_._3_._peg_._560.
- ATP + H+ + 4-Amino-5-phosphomethyl-2-methylpyrimidine ⇌ ADP + 4-Amino-2-methyl-5-diphosphomethylpyrimidine in the cytosol. ATP:4-amino-2-methyl-5-phosphomethylpyrimidine phosphotransferase (EC 2.7.4.7), encoded by 1946728_._3_._peg_._560.
- 4-Methyl-5--2-phosphoethyl-thiazole + 4-Amino-2-methyl-5-diphosphomethylpyrimidine ⇌ PPi + Thiamine phosphate in the cytosol. 2-methyl-4-amino-5-hydroxymethylpyrimidine-diphosphate:4-methyl-5-(2-phosphoethyl)-thiazole 2-methyl-4-aminopyridine-5-methenyltransferase (EC 2.5.1.3), encoded by 1946728_._3_._peg_._559.
- ATP + 4-Methyl-5--2-hydroxyethyl-thiazole ⇌ ADP + H+ + 4-Methyl-5--2-phosphoethyl-thiazole in the cytosol. ATP:4-methyl-5-(2-hydroxyethyl)-thiazole 2-phosphotransferase (EC 2.7.1.50), encoded by 1946728_._3_._peg_._561.